biotin biosynthesis I in an organism or community that the file does not name
Subsystem of Atribacterota (hariszaf/metabolic_toy_model), a genome-scale metabolic model of an organism or community that the file does not name. It holds 5 reactions and 3 genes.
The model file names no subsystems; reactions are grouped by the subsystem or pathway that their identifiers have in BiGG, VMH, KEGG or MetaCyc, so a group may be only a fragment of its pathway.

1. 3-oxo-glutaryl-[acp] methyl ester synthase
   Malonyl-acyl-carrierprotein- + Malonyl-acp-methyl-ester ⇌ CO2 + ACP + 3-Ketoglutaryl-ACP-methyl-ester  (cytosol)
   Genes: ENSB:PB4V2l8Ozm2PmU9

2. 3-oxo-glutaryl-[acp] methyl ester reductase, EC 1.1.1.100
   NADPH + H+ + 3-Ketoglutaryl-ACP-methyl-ester ⇌ NADP + 3-Hydroxyglutaryl-ACP-methyl-ester  (cytosol)
   Genes: ENSB:Srm3G9S92nyB3dl

3. RXN-11477, EC 4.2.1.59
   3-Hydroxyglutaryl-ACP-methyl-ester → H2O + Enoylglutaryl-ACP-methyl-esters  (cytosol)
   Genes: ENSB:lC_pgNaNAOcHtdK

4. 3-oxo-pimeloyl-[acp] methyl ester reductase, EC 1.1.1.100
   NADPH + H+ + 3-Ketopimeloyl-ACP-methyl-esters ⇌ NADP + 3-hydroxypimeloyl-ACP-methyl-esters  (cytosol)
   Genes: ENSB:Srm3G9S92nyB3dl

5. RXN-11481, EC 4.2.1.59
   3-hydroxypimeloyl-ACP-methyl-esters → H2O + Enoylpimeloyl-ACP-methyl-esters  (cytosol)
   Genes: ENSB:lC_pgNaNAOcHtdK